One subsystem of 2702.95 (emmamglass/bacterialvaginosis_interactions), a genome-scale metabolic model of Gardnerella vaginalis: 4 reactions and 3 genes.
The model file names no subsystems; reactions are grouped by the subsystem or pathway that their identifiers have in BiGG, VMH, KEGG or MetaCyc, so a group may be only a fragment of its pathway.
The model names genes by KEGG entries, such as lagg:B0E33_10030. These are probably homologs, not this organism's own genes.

1. Indole Acetamide Hydrolase, EC 3.5.1.4
   Indole-3-acetamide + H2O -> Indoleacetate + NH3  (cytosol)
   Genes: lagg:B0E33_10030 or vei:Veis_0353

2. Arylformamidase, EC 3.5.1.9
   N-Formylkynurenine + H2O <-> L-Kynurenine + Formate + H+  (cytosol)
   Genes: axo:NH44784_059091

3. Aryl-formylamine amidohydrolase, EC 3.5.1.9
   5-Hydroxy-N-formylkynurenine + H2O <-> 5-Hydroxykynurenine + Formate + H+  (cytosol)
   Genes: axo:NH44784_059091

4. N-Formylanthranilate amidohydrolase, EC 3.5.1.9
   Formylanthranilate + H2O <-> Formate + H+ + Anthranilate  (cytosol)
   Genes: axo:NH44784_059091

Subsystem: Tryptophan metabolism